39488.0 (lanl/friendlyNets): Reactions with no subsystem (part 2 of 2)
Organism: Anaerobutyricum hallii
239 reactions and 205 genes.

- -> RNA transcription in the cytosol. RNA transcription, encoded by (QUF80677.1 or QUF80678.1) and QUF80277.1 and QUF79042.1 and (QUF81098.1 or QUF81096.1 or QUF79509.1) and QUF80820.1 and (QUF80677.1 or QUF80678.1) and QUF79261.1.
- two linked disacharide pentapeptide and tetrapeptide murein units (uncrosslinked, middle of chain) + H2O <-> D-Alanine + two linked disacharide tetrapeptide murein units (uncrosslinked, middle of chain) in the cytosol. murein D,D-carboxypeptidase (murein5p4p) (periplasm) (EC 3.4.16.4), encoded by QUF81127.1 or QUF80018.1 or QUF81476.1 or QUF80213.1 or QUF81737.1 or QUF79385.1 or QUF81795.1.
- UDP-N-acetylmuramoyl-L-alanyl-D-gamma-glutamyl-meso-2,6-diaminopimelate-D-alanine + H2O <-> UDP-N-acetylmuramoyl-L-alanyl-D-gamma-glutamyl-meso-2-6-diaminopimelate + D-Alanine in the cytosol. UDP-N-acetylmuramoyl-L-alanyl-D-gamma-glutamyl-meso-2,6-diaminopimelate-D-alanine L,D-carboxypeptidase, encoded by QUF79277.1.
- two disacharide linked murein units, pentapeptide crosslinked tetrapeptide (A2pm->D-ala) (middle of chain) + H2O <-> D-Alanine + two disacharide linked murein units, tetrapeptide corsslinked tetrapeptide (A2pm->D-ala) (middle of chain) in the cytosol. murein D,D-carboxypeptidase (murein5px4p) (periplasm) (EC 3.4.16.4), encoded by QUF81127.1 or QUF80018.1 or QUF81476.1 or QUF80213.1 or QUF81737.1 or QUF79385.1 or QUF81795.1.
- 45 ATP + 45 D-Alanine + Prenol-45n teichoic acid -> Prenol-45n teichoic acid-alanine substituted + 45 PPi + 45 AMP + 90 H+ in the cytosol. D-alanine-poly(phosphoribitol) ligase (EC 6.1.1.13), no gene assigned.
- 24 ATP + 24 D-Alanine + Stearoyllipoteichoic acid (n=24), linked, unsubstituted -> 24 PPi + 24 AMP + 48 H+ + Stearoyllipoteichoic acid (n=24), linked, D-alanine substituted in the cytosol. stearoyl-lipoteichoic acid synthesis (n=24), unlinked, D-alanine substituted, no gene assigned.
- two disacharide linked murein units, tetrapeptide corsslinked tetrapeptide (A2pm->D-ala) (middle of chain) + H2O <-> two linked disacharide tetrapeptide murein units (uncrosslinked, middle of chain) in the cytosol. murein D,D-endopeptidase (murein4px4p) (periplasm), encoded by QUF81127.1 or QUF80018.1 or QUF81476.1 or QUF80213.1 or QUF81737.1 or QUF79385.1 or QUF81795.1.
- (R)-3-hydroxy-cis-vacc-11-enoyl-[acyl-carrier protein] <-> trans-3-cis-11-vacceoyl-[acyl-carrier protein] + H2O in the cytosol. 3-hydroxyacyl-[acyl-carrier-protein] dehydratase (n-C18:1) (EC 4.2.1.61), encoded by QUF80990.1.
- 1,2-didodecanoyl-sn-glycerol 3-phosphate + CTP -> CDP-1,2-didodecanoylglycerol + PPi + H+ in the cytosol. CDP-diacylglycerol synthetase (n-C12:0) (EC 2.7.7.41), encoded by QUF79414.1.
- L-Serine + CDP-1,2-didodecanoylglycerol -> CMP + 2 H+ + phosphatidylserine didodecanoyl in the cytosol. Phosphatidylserine syntase (n-C12:0) (EC 2.7.8.8), encoded by QUF81788.1.
- phosphatidylserine didodecanoyl + 2 H+ -> phosphatidylethanolamine didodecanoyl + CO2 in the cytosol. Phosphatidylserine decarboxylase (n-C12:0) (EC 4.1.1.65), encoded by QUF79828.1.
- Acetyl-CoA + Maltose -> Acetyl-maltose + CoA in the cytosol. Acetyl-CoA:maltose O-acetyltransferase (EC 2.3.1.79), encoded by QUF79348.1.
- Ala-Leu + H2O -> L-Alanine + L-Leucine in the cytosol. aminopeptidase (EC 3.4.13.18), encoded by QUF80465.1 or QUF81075.1 or QUF80813.1.
- Diglucosyl-1,2 diisotetradecanoylglycerol + 24 CDPglycerol <-> Isotetradecanoyllipoteichoic acid (n=24), linked, unsubstituted + 24 CMP + 24 H+ in the cytosol. isotetradecanoyl-lipoteichoic acid synthesis (n=24), linked, unsubstituted (EC 2.7.8.12), encoded by QUF79291.1 or QUF80089.1.
- fa12 + ATP + CoA -> fa12coa + PPi + AMP in the cytosol. FACOAL170(anteiso) (EC 6.2.1.3), encoded by QUF81344.1 or QUF80107.1 or QUF81849.1.
- -> Protein biosynthesis in the cytosol. Protein biosynthesis, encoded by QUF80717.1 or QUF80559.1 or QUF79772.1 or (QUF79463.1 and QUF80337.1 and QUF80161.1 and QUF81250.1 and QUF79833.1 and QUF80789.1 and QUF79102.1 and QUF80803.1 and QUF80801.1 and QUF81587.1 and QUF79276.1 and QUF80798.1 and QUF81464.1 and (QUF80724.1 or QUF79977.1) and QUF80817.1 and QUF80826.1 and (QUF79448.1 or QUF79174.1) and QUF80793.1 and QUF79193.1 and QUF81463.1 and QUF80790.1 and QUF80785.1 and QUF80021.1 and QUF80825.1 and QUF80786.1 and QUF79718.1 and QUF79944.1 and QUF80270.1 and QUF80796.1 and QUF80020.1 and QUF80278.1 and QUF80414.1 and QUF81320.1 and QUF80788.1 and QUF80022.1 and QUF80797.1 and QUF80577.1 and QUF80804.1 and QUF81033.1 and QUF80787.1 and QUF79527.1 and QUF79775.1 and QUF81446.1 and QUF80792.1 and QUF80875.1 and QUF81309.1 and QUF80795.1 and QUF81029.1 and QUF79771.1 and QUF80800.1 and QUF80624.1 and QUF80799.1 and QUF81826.1 and QUF80816.1 and QUF80680.1 and QUF80084.1 and QUF81134.1 and QUF80802.1 and QUF80821.1 and QUF80819.1 and QUF80324.1 and QUF81806.1 and QUF79201.1 and QUF80679.1 and QUF80085.1 and QUF80818.1 and QUF80791.1 and QUF80215.1 and QUF80794.1 and QUF79100.1 and QUF81645.1) or QUF79832.1.
- ATP + Phosphate <-> ADP + PPi in the cytosol. polyphosphate kinase (EC 2.7.4.1), encoded by QUF81569.1 or QUF79391.1.
- GDP-L-rhamnose + NADP <-> GDP-4-oxo-L-rhamnose + NADPH + H+ in the cytosol. dTDP-6-deoxy-L-mannose:NADP+ 4-oxidoreductase (EC 1.1.1.133), encoded by QUF80150.1.
- NAD + D-mannitol-1-phosphate <-> NADH + H+ + D-fructose-6-phosphate in the cytosol. D-Mannitol-1-phosphate:NAD+ 5-oxidoreductase (EC 1.1.1.17), encoded by QUF80008.1.
- D-mannose-6-phosphate <-> D-fructose-6-phosphate in the cytosol. D-mannose-6-phosphate aldose-ketose-isomerase (EC 5.3.1.8), encoded by QUF81174.1.
- D-glucose-6-phosphate <-> D-fructose-6-phosphate in the cytosol. D-glucose-6-phosphate aldose-ketose-isomerase (EC 5.3.1.9), encoded by QUF79477.1.
- 1,2-dihexadec-9-enoyl-sn-glycerol 3-phosphate + CTP -> PPi + H+ + CDP-1,2-dihexadec-9-enoylglycerol in the cytosol. CDP-diacylglycerol synthetase (n-C16:1) (EC 2.7.7.41), encoded by QUF79414.1.
- CDP-1,2-dihexadec-9-enoylglycerol + L-Serine -> phosphatidylserine dihexadec-9-enoyl + CMP + 2 H+ in the cytosol. Phosphatidylserine syntase (n-C16:1) (EC 2.7.8.8), encoded by QUF81788.1.
- 2 H+ + phosphatidylserine dihexadec-9-enoyl -> phosphatidylethanolamine dihexadec-9enoyl + CO2 in the cytosol. Phosphatidylserine decarboxylase (n-C16:1) (EC 4.1.1.65), encoded by QUF79828.1.
- 1,2-dianteisopentadecanoyl-sn-glycerol 3-phosphate + CTP -> PPi + H+ + CDP-1,2-dianteisopentadecanoylglycerol in the cytosol. anteisopentadecanoyl-phosphatidate cytidylyltransferase (EC 2.7.7.41), encoded by QUF79414.1.
- CDP-1,2-dianteisopentadecanoylglycerol + L-Serine -> Dianteisopentadecanoylphosphatidylserine + CMP + 2 H+ in the cytosol. anteisopentadecanoyl-CDPdiacylglycerol-serine O-phosphatidyltransferase (EC 2.7.8.8), encoded by QUF81788.1.
- 2 H+ + Dianteisopentadecanoylphosphatidylserine -> Dianteisopentadecanoylphosphatidylethanolamine + CO2 in the cytosol. anteisopentadecanoyl-phosphatidylserine decarboxylase (EC 4.1.1.65), encoded by QUF79828.1.
- N-Acetyl-D-glucosamine(anhydrous)N-Acetylmuramyl-tripeptide + H2O <-> L-alanine-D-glutamate-meso-2,6-diaminoheptanedioate + N-Acetyl-D-glucosamine(anhydrous)N-Acetylmuramic acid in the cytosol. N-Acetyl-D-glucosamine(anhydrous)N-Acetylmuramyl-tripeptide amidase, encoded by QUF79730.1 or QUF80320.1 or QUF79770.1 or QUF80424.1 or QUF81090.1.
- 1,6-anhydrous-N-Acetylmuramyl-tripeptide + H2O <-> 1,6-anhydrous-N-Acetylmuramate + L-alanine-D-glutamate-meso-2,6-diaminoheptanedioate in the cytosol. anhydrous-N-Acetylmuramyl-tripeptide amidase, encoded by QUF79730.1 or QUF80320.1 or QUF79770.1 or QUF80424.1 or QUF81090.1.
- 1,6-anhydrous-N-Acetylmuramyl-tetrapeptide + H2O <-> L-alanine-D-glutamate-meso-2,6-diaminoheptanedioate-D-alanine + 1,6-anhydrous-N-Acetylmuramate in the cytosol. anhydrous-N-Acetylmuramyl-tetrapeptide amidase, encoded by QUF79730.1 or QUF80320.1 or QUF79770.1 or QUF80424.1 or QUF81090.1.
- N-Acetyl-D-glucosamine(anhydrous)N-Acetylmuramyl-tetrapeptide + H2O <-> L-alanine-D-glutamate-meso-2,6-diaminoheptanedioate-D-alanine + N-Acetyl-D-glucosamine(anhydrous)N-Acetylmuramic acid in the cytosol. N-Acetyl-D-glucosamine(anhydrous)N-Acetylmuramyl-tetrapeptide amidase, encoded by QUF79730.1 or QUF80320.1 or QUF79770.1 or QUF80424.1 or QUF81090.1.
- 2-Acyl-sn-glycero-3-phosphoglycerol tetradec-7-enoyl + H2O -> H+ + Glycerophosphoglycerol + tetradecenoate in the cytosol. Lysophospholipase L2 (2-acylglycerophosphoglycerol, n-C14:1) (EC 3.1.1.5), encoded by QUF81580.1.
- 1-Deoxy-D-xylulose + ATP -> ADP + H+ + 1-deoxy-D-xylulose5-phosphate in the cytosol. 1-Deoxy-D-xylulose kinase (EC 2.7.1.-), encoded by QUF81535.1 or QUF79091.1 or QUF81783.1 or QUF80100.1 or QUF80388.1.
- H2O + 1,3-Bisphospho-D-glycerate -> Phosphate + H+ + 3-Phosphoglycerate in the cytosol. 3-Phospho-D-glyceroyl phosphate phosphohydrolase (EC 3.6.1.7), encoded by QUF80640.1.
- H2O + Arbutin-6P <-> D-glucose-6-phosphate + Quinol in the cytosol. Arbutin 6-phosphate glucohydrolase (EC 3.2.1.86), encoded by QUF79615.1.
- Octadecenoyl-ACP + H+ + 1-octadec-11-enoyl-sn-glycerol 3-phosphate -> 1,2-dioctadec-11-enoyl-sn-glycerol 3-phosphate + ACP in the cytosol. 1-octadec-7-enoyl-sn-glycerol 3-phosphate O-acyltransferase (n-C18:1) (EC 2.3.1.51), encoded by QUF80403.1.
- CTP + 1,2-dioctadec-11-enoyl-sn-glycerol 3-phosphate -> PPi + H+ + CDP-1,2-dioctadec-11-enoylglycerol in the cytosol. CDP-diacylglycerol synthetase (n-C18:1) (EC 2.7.7.41), encoded by QUF79414.1.
- L-Serine + CDP-1,2-dioctadec-11-enoylglycerol -> phosphatidylserine dioctadec-11-enoyl + CMP + 2 H+ in the cytosol. Phosphatidylserine syntase (n-C18:1) (EC 2.7.8.8), encoded by QUF81788.1.
- 2 H+ + phosphatidylserine dioctadec-11-enoyl -> phosphatidylethanolamine dioctadec-11-enoyl + CO2 in the cytosol. Phosphatidylserine decarboxylase (n-C18:1) (EC 4.1.1.65), encoded by QUF79828.1.
- 13-methyl-3-hydroxy-tetra-decanoyl-ACP <-> 13-methyl-trans-tetra-dec-2-enoyl-ACP + H2O in the cytosol. 13-methyl-3-hydroxy-tetra-decanoyl-ACP hydro-lyase (EC 4.2.1.0), encoded by QUF80990.1.
- H2O + Salicin-6P -> D-glucose-6-phosphate + Saligenin in the cytosol. 6-phospho-beta-glucosidase, encoded by QUF79615.1.
- 1,2-dianteisoheptadecanoyl-sn-glycerol 3-phosphate + CTP -> PPi + H+ + CDP-1,2-dianteisoheptadecanoylglycerol in the cytosol. anteisoheptadecanoyl-phosphatidate cytidylyltransferase (EC 2.7.7.41), encoded by QUF79414.1.
- CDP-1,2-dianteisoheptadecanoylglycerol + L-Serine -> Dianteisoheptadecanoylphosphatidylserine + CMP + 2 H+ in the cytosol. anteisoheptadecanoyl-CDPdiacylglycerol-serine O-phosphatidyltransferase (EC 2.7.8.8), encoded by QUF81788.1.
- 2 H+ + Dianteisoheptadecanoylphosphatidylserine -> Dianteisoheptadecanoylphosphatidylethanolamine + CO2 in the cytosol. anteisoheptadecanoyl-phosphatidylserine decarboxylase (EC 4.1.1.65), encoded by QUF79828.1.
- R-3-Hydroxyoctadecanoyl-acyl-carrierprotein- <-> trans-octadec-2-enoyl-[acyl-carrier protein] + H2O in the cytosol. 3-hydroxyacyl-[acyl-carrier-protein] dehydratase (n-C18:0) (EC 4.2.1.61), encoded by QUF80990.1.
- 45 UDP-N-acetyl-D-galactosamine + 45 UDPglucuronate <-> teichuronic acid (GlcA + GalNac, 45 repeating unit) + 45 UDP + 45 UMP in the cytosol. teichuronic acid (n=45), unlinked, GalNAc-GlcA repeated, encoded by QUF81614.1.
- hexadecanoyl-acp + Malonyl-acyl-carrierprotein- -> CO2 + ACP + 3-Oxooctodecanoyl-ACP in the cytosol. 3-Oxooctodecanoyl-ACP:malonyl-[acyl-carrier-protein] C-acyltransferase (decarboxylating) (EC 2.3.1.0), encoded by QUF80988.1.
- 3-Oxooctodecanoyl-ACP + NADPH + H+ <-> 3-Hydroxyoctodecanoyl-ACP + NADP in the cytosol. 3-Hydroxyoctodecanoyl-ACP:NADP+ oxidoreductase (EC 1.1.1.0), encoded by QUF80987.1.
- 3-Hydroxyoctodecanoyl-ACP <-> trans-Octodec-2-enoyl-ACP + H2O in the cytosol. trans-Octodec-2-enoyl-ACP hydro-lyase (EC 4.2.1.0), encoded by QUF80990.1.
- Diglucosyl-1,2 dianteisopentadecanoylglycerol + 24 CDPglycerol <-> Anteisopentadecanoyllipoteichoic acid (n=24), linked, unsubstituted + 24 CMP + 24 H+ in the cytosol. anteisopentadecanoyl-lipoteichoic acid synthesis (n=24), linked, unsubstituted (EC 2.7.8.12), encoded by QUF79291.1 or QUF80089.1.
- 9-methyl-3-hydroxy-decanoyl-ACP <-> 9-methyl-trans-dec-2-enoyl-ACP + H2O in the cytosol. 9-methyl-3-hydroxy-decanoyl-ACP hydro-lyase (EC 4.2.1.0), encoded by QUF80990.1.
- Diglucosyl-1,2 dianteisoheptadecanoylglycerol + 24 CDPglycerol <-> Anteisoheptadecanoyllipoteichoic acid (n=24), linked, unsubstituted + 24 CMP + 24 H+ in the cytosol. anteisoheptadecanoyl-lipoteichoic acid synthesis (n=24), linked, unsubstituted (EC 2.7.8.12), encoded by QUF79291.1 or QUF80089.1.
- 2-Acyl-sn-glycero-3-phosphoethanolamine tetradec-7-enoyl + H2O -> H+ + Glycerophosphoethanolamine + tetradecenoate in the cytosol. Lysophospholipase L2 (2-acylglycerophosphoethanolamine, n-C14:1) (EC 3.1.1.5), encoded by QUF81580.1.
- fa1 + ATP + CoA -> fa1coa + PPi + AMP in the cytosol. FACOAL140(ISO) (EC 6.2.1.3), encoded by QUF81344.1 or QUF80107.1 or QUF81849.1.
- 1,2-dihexadecanoyl-sn-glycerol 3-phosphate + CTP -> PPi + H+ + CDP-1,2-dihexadecanoylglycerol in the cytosol. CDP-diacylglycerol synthetase (n-C16:0) (EC 2.7.7.41), encoded by QUF79414.1.
- L-Serine + CDP-1,2-dihexadecanoylglycerol -> CMP + 2 H+ + phosphatidylserine dihexadecanoyl in the cytosol. Phosphatidylserine syntase (n-C16:0) (EC 2.7.8.8), encoded by QUF81788.1.
- phosphatidylserine dihexadecanoyl + 2 H+ -> phosphatidylethanolamine dihexadecanoyl + CO2 in the cytosol. Phosphatidylserine decarboxylase (n-C16:0) (EC 4.1.1.65), encoded by QUF79828.1.
- Isopentenyldiphosphate + pendp -> PPi + H+ + all-trans-Hexaprenyl diphosphate in the cytosol. PPTT (EC 2.5.1.-, 2.5.1.33), encoded by QUF80771.1.
- Isopentenyldiphosphate + all-trans-Hexaprenyl diphosphate -> all-trans-Heptaprenyl diphosphate + PPi + H+ in the cytosol. trans-hexaprenyltranstransferase (EC 2.5.1.-, 2.5.1.30), encoded by QUF80771.1.
- Isopentenyldiphosphate + all-trans-Heptaprenyl diphosphate -> Farnesylfarnesylgeraniol + PPi + H+ in the cytosol. rxn12008 (EC 2.5.1.-), no gene assigned.
- fa11 + ATP + CoA -> fa11coa + PPi + AMP in the cytosol. FACOAL170(ISO) (EC 6.2.1.3), encoded by QUF81344.1 or QUF80107.1 or QUF81849.1.
- Diglucosyl-1,2 diisopentadecanoylglycerol + 24 CDPglycerol <-> Isopentadecanoyllipoteichoic acid (n=24), linked, unsubstituted + 24 CMP + 24 H+ in the cytosol. isopentadecanoyl-lipoteichoic acid synthesis (n=24), linked, unsubstituted (EC 2.7.8.12), encoded by QUF79291.1 or QUF80089.1.
- H2O + H+ + L-2-Lysophosphatidylethanolamine -> Glycerophosphoethanolamine + ocdca in the cytosol. Lysophospholipase L1 (2-acylglycerophosphoethanolamine, n-C18:0) (periplasm) (EC 3.1.1.5), encoded by QUF81580.1.
- fa3 + ATP + CoA -> fa3coa + PPi + AMP in the cytosol. FACOAL150(ISO) (EC 6.2.1.3), encoded by QUF81344.1 or QUF80107.1 or QUF81849.1.
- 1,2-diisopentadecanoyl-sn-glycerol 3-phosphate + CTP -> PPi + H+ + CDP-1,2-diisopentadecanoylglycerol in the cytosol. isopentadecanoyl-phosphatidate cytidylyltransferase (EC 2.7.7.41), encoded by QUF79414.1.
- L-Serine + CDP-1,2-diisopentadecanoylglycerol -> CMP + 2 H+ + Diisopentadecanoylphosphatidylserine in the cytosol. isopentadecanoyl-CDPdiacylglycerol-serine O-phosphatidyltransferase (EC 2.7.8.8), encoded by QUF81788.1.
- Diisopentadecanoylphosphatidylserine + 2 H+ -> Diisopentadecanoylphosphatidylethanolamine + CO2 in the cytosol. isopentadecanoyl-phosphatidylserine decarboxylase (EC 4.1.1.65), encoded by QUF79828.1.
- 2-tetradec-7-enoyl-sn-glycerol 3-phosphate + H2O -> 2 H+ + Glycerol-3-phosphate + tetradecenoate in the cytosol. Lysophospholipase L2 (2-acylglycerophosphotidate, n-C14:1) (EC 3.1.1.5), encoded by QUF81580.1.
- three disacharide linked murein units (tetrapeptide crosslinked tetrapeptide (A2pm->D-ala) & tetrapeptide corsslinked tetrapeptide (A2pm->D-ala)) (middle of chain) + H2O <-> three disacharide linked murein units (tetrapeptide crosslinked tetrapeptide (A2pm->D-ala), one uncrosslinked tetrapaptide) (middle of chain) in the cytosol. murein D,D-endopeptidase (murein4px4px4p) (periplasm), encoded by QUF81127.1 or QUF80018.1 or QUF81476.1 or QUF80213.1 or QUF81737.1 or QUF79385.1 or QUF81795.1.
- cellobiose 6-phoshate + H2O -> D-Glucose + D-glucose-6-phosphate in the cytosol. 6-phospho-beta-D-glucosyl-(1->4)-D-glucose 6-phosphoglucohydrolase (EC 3.2.1.86), encoded by QUF79615.1.
- Diglucosyl-1,2 dimyristoylglycerol + 24 CDPglycerol <-> Myristoyllipoteichoic acid (n=24), linked, unsubstituted + 24 CMP + 24 H+ in the cytosol. myristoyl-lipoteichoic acid synthesis (n=24), linked, unsubstituted (EC 2.7.8.12), encoded by QUF79291.1 or QUF80089.1.
- ATP + NH3 + Undecaprenyl-diphospho-N-acetylmuramoyl--N-acetylglucosamine-L-ala-D-glu-meso-2-6-diaminopimeloyl-D-ala-D-ala -> Undecaprenyl-diphospho-N-acetylmuramoyl-(N-acetylglucosamine)-L-alanyl-D-glutaminyl-meso-2,6-diaminopimeloyl-D-alanyl-D-alanine + ADP + Phosphate + H+ in the cytosol. Undecaprenyl-diphospho-N-acetylmuramoyl-(N-acetylglucosamine)- (EC 6.3.1.2), encoded by QUF79557.1.
- N-Acetyl-beta-D-mannosaminyl-1,4-N-acetyl-D- glucosaminyldiphosphoundecaprenol + 45 CDPglycerol <-> Prenol-45n teichoic acid + 45 CMP + 45 H+ in the cytosol. CDP-glycerol:poly(glycerophosphate) glycerophosphotransferase (EC 2.7.8.12), encoded by QUF79291.1 or QUF80089.1.
- 45 UDP-glucose + Prenol-45n teichoic acid -> 45 UDP + Prenol-45n teichoic acid-glucose substituted in the cytosol. Poly(glycerol-phosphate) alpha-glucosyltransferase (EC 2.4.1.52), no gene assigned.
- Phosphate + Maltohexaose <-> Glucose-1-phosphate + Maltopentaose in the cytosol. Maltodextrin phosphorylase (maltohexaose), encoded by QUF80147.1 or QUF81626.1.
- Maltopentaose + Phosphate <-> Glucose-1-phosphate + Maltotetraose in the cytosol. Maltodextrin phosphorylase (maltopentaose), encoded by QUF80147.1 or QUF81626.1.
- Phosphate + Glycogen <-> Glucose-1-phosphate + glycogen(n-1) in the cytosol. 1,4-alpha-glucan-branching enzyme, encoded by QUF80147.1 or QUF81626.1.
- glycogen(n-1) + ADPglucose <-> Glycogen + ADP in the cytosol. glycogen synthase (ADPGlc) (EC 2.4.1.21), encoded by QUF79981.1 or QUF81348.1 or QUF81048.1.
- (R)-3-hydroxy-cis-myristol-7-eoyl-[acyl-carrier protein] <-> trans-3-cis-7-myristoleoyl-[acyl-carrier protein] + H2O in the cytosol. 3-hydroxyacyl-[acyl-carrier-protein] dehydratase (n-C14:1) (EC 4.2.1.61), encoded by QUF80990.1.
- Diglucosyl-1,2 dipalmitoylglycerol + 24 CDPglycerol <-> Palmitoyllipoteichoic acid (n=24), linked, unsubstituted + 24 CMP + 24 H+ in the cytosol. palmitoyl-lipoteichoic acid synthesis (n=24), linked, unsubstituted (EC 2.7.8.12), encoded by QUF79291.1 or QUF80089.1.
- H2O2 + trdrd -> 2 H2O + trdox in the cytosol. hydrogen peroxide reductase (thioredoxin) (EC 1.11.1.-), encoded by QUF81419.1.
- H2O + NAD + AIR <-> NADH + 2 Formate + 4 H+ + 4-Amino-5-phosphomethyl-2-methylpyrimidine in the cytosol. 4-amino-2-methyl-5-phosphomethylpyrimidine synthetase, encoded by QUF79386.1.
- S-Adenosyl-L-methionine + 2 H+ + Cobalt-precorrin 2 <-> S-Adenosyl-homocysteine + Cobalt-precorrin 3 in the cytosol. Cobalt-precorrin-2 C(20)-methyltransferase (EC 2.1.1.151), encoded by QUF80136.1.
- 1,2-diisoheptadecanoyl-sn-glycerol 3-phosphate + CTP -> PPi + H+ + CDP-1,2-diisoheptadecanoylglycerol in the cytosol. isoheptadecanoyl-phosphatidate cytidylyltransferase (EC 2.7.7.41), encoded by QUF79414.1.
- CDP-1,2-diisoheptadecanoylglycerol + L-Serine -> Diisoheptadecanoylphosphatidylserine + CMP + 2 H+ in the cytosol. isoheptadecanoyl-CDPdiacylglycerol-serine O-phosphatidyltransferase (EC 2.7.8.8), encoded by QUF81788.1.
- 2 H+ + Diisoheptadecanoylphosphatidylserine -> Diisoheptadecanoylphosphatidylethanolamine + CO2 in the cytosol. isoheptadecanoyl-phosphatidylserine decarboxylase (EC 4.1.1.65), encoded by QUF79828.1.
- ATP + PPi + H+ <-> ADP + Triphosphate in the cytosol. polyphosphate kinase (EC 2.7.4.1), encoded by QUF81569.1 or QUF79391.1.
- AMP + Triphosphate <-> ADP + PPi in the cytosol. adenylate kinase (Inorganic triphosphate), encoded by QUF80810.1.
- Reduced-Flavoproteins + 2 Cbi(II) + 2 ATP <-> Oxidized-Flavoproteins + 3 H+ + 2 Triphosphate + 2 Adenosyl cobinamide in the cytosol. rxn42230_c0 (EC 2.5.1.17), encoded by QUF80594.1 or QUF79462.1.
- H2O + TTP -> PPi + 2 H+ + dTMP in the cytosol. Nucleoside triphosphate pyrophosphorylase (dttp) (EC 3.6.1.-), encoded by QUF80468.1.
- 2-Oxobutyrate + 2-Hydroxyethyl-ThPP <-> TPP + 2-Aceto-2-hydroxybutanoate in the cytosol. (S)-2-Aceto-2-hydroxybutanoate pyruvate-lyase (carboxylating) (EC 2.2.1.6), encoded by (QUF79482.1 or QUF79161.1) and (QUF81279.1 or QUF79483.1).
- 5-Hydroxyisourate + H2O -> CO2 + H+ + (R)-Allantoin in the cytosol. rxn04132, no gene assigned.
- H2O + 5-Hydroxyisourate -> Allantoin + CO2 + H+ in the cytosol. rxn04133, no gene assigned.
- Glyoxalate + NH3 -> H2O + Iminoglycine in the cytosol. RXN-13329, no gene assigned.
- Succinylbenzoyl-CoA -> CoA + 1-4-Dihydroxy-2-naphthoate in the cytosol. O-Succinylbenzoyl-CoA 1,4-dihydroxy-2-naphthoate-lyase (EC 4.1.3.36), no gene assigned.
- H2O + 30 UDP-glucose + 30 UDP-N-acetyl-D-galactosamine -> 30 UDP + 30 H+ + 30 UMP + tcam in the cytosol. TECA4S, no gene assigned.
- 1,2-Diacyl-sn-glycerol dioctadecanoyl + UDP-glucose -> Monoglucosyl-1,2 distearoylglycerol + UDP in the cytosol. stearoyl-UDP-glucosyltransferase (monoglucosyl), no gene assigned.
- UDP-glucose + Monoglucosyl-1,2 distearoylglycerol -> UDP + Diglucosyl-1,2 distearoylglycerol in the cytosol. stearoyl-UDP-glucosyltransferase (diglucosyl), no gene assigned.
- Diglucosyl-1,2 distearoylglycerol + 24 CDPglycerol <-> Stearoyllipoteichoic acid (n=24), linked, unsubstituted + 24 CMP + 24 H+ in the cytosol. stearoyl-lipoteichoic acid synthesis (n=24), linked, unsubstituted (EC 2.7.8.12), encoded by QUF79291.1 or QUF80089.1.
- 24 UDP-N-acetylglucosamine + Stearoyllipoteichoic acid (n=24), linked, unsubstituted -> 24 UDP + Stearoyllipoteichoic acid (n=24), linked, N-acetyl-D-glucosamine in the cytosol. stearoyl-lipoteichoic acid synthesis (n=24), linked, N-acetylglucosamine substituted (EC 2.7.8.-), no gene assigned.
- 24 UDP-glucose + Stearoyllipoteichoic acid (n=24), linked, unsubstituted -> 24 UDP + Stearoyllipoteichoic acid (n=24), linked, glucose substituted in the cytosol. stearoyl-lipoteichoic acid synthesis (n=24), linked, glucose substituted (EC 2.4.1.52), no gene assigned.
- ATP + 1,2-Diacyl-sn-glycerol dioctadecanoyl -> ADP + 1,2-dioctadecanoyl-sn-glycerol 3-phosphate in the cytosol. diacylglycerol kinase (n-C18:0) (EC 2.7.1.107), no gene assigned.
- 1,2-dioctadecanoyl-sn-glycerol 3-phosphate + CTP -> CDP-1,2-dioctadecanoylglycerol + PPi + H+ in the cytosol. CDP-diacylglycerol synthetase (n-C18:0) (EC 2.7.7.41), encoded by QUF79414.1.
- L-Serine + CDP-1,2-dioctadecanoylglycerol -> CMP + 2 H+ + phosphatidylserine dioctadecanoyl in the cytosol. Phosphatidylserine syntase (n-C18:0) (EC 2.7.8.8), encoded by QUF81788.1.
- phosphatidylserine dioctadecanoyl + 2 H+ -> phosphatidylethanolamine dioctadecanoyl + CO2 in the cytosol. Phosphatidylserine decarboxylase (n-C18:0) (EC 4.1.1.65), encoded by QUF79828.1.
- H2O + Adenosine 3-5-bisphosphate -> Phosphate + AMP in the cytosol. Adenosine 3',5'-bisphosphate 3'-phosphohydrolase (EC 3.1.3.7), no gene assigned.
- 5-Amino-6--5-phosphoribitylaminouracil + 4--1-D-Ribitylamino-5-aminouracil -> Phosphate + 2 6-7-Dimethyl-8--1-D-ribityllumazine in the cytosol. riboflavin synthase alpha chain, no gene assigned.
- NADPH + H+ + 3-oxododecanoyl-acp -> NADP + 3-hydroxydodecanoyl-acp in the cytosol. 3-oxoacyl-[acyl-carrier-protein] reductase, no gene assigned.
- 3-hydroxydodecanoyl-acp -> H2O + (2E)-Dodecenoyl-[acp] in the cytosol. 3-hydroxyacyl-[acyl-carrier-protein] dehydrase, no gene assigned.
- H2O + (2R)-2-azaniumyl-4-{[(2R)-2-azaniumyl-2-carboxylatoethyl]sulfanyl}butanoate -> L-Cysteine + L-Homoserine in the cytosol. CYSTATHIONASE-RXN, no gene assigned.
- H2O + AIR -> 2 Formate + 4 H+ + 4-Amino-5-phosphomethyl-2-methylpyrimidine in the cytosol. 4-amino-2-methyl-5-phosphomethylpyrimidine synthetase, no gene assigned.
- Chlorophyll b + NADP -> 7(1)-Hydroxychlorophyll a + NADPH + O2 in the cytosol. RXN-7678, no gene assigned.
- H2S2O3 + O-Acetyl-L-serine + trdrd -> Acetate + Sulfite + H+ + L-Cysteine + trdox in the cytosol. O3-acetyl-L-serine:thiosulfate 2-amino-2-carboxyethyltransferase (reducing, L-cysteine-forming) (EC 2.5.1.47, 2.5.1.49), encoded by QUF79309.1 or QUF79885.1.
- S + Sulfite -> H2S2O3 in the cytosol. rxn00625, no gene assigned.
- H2CO3 + Holo-[carboxylase] + ATP -> Carboxybiotin-carboxyl-carrier protein + ADP + Phosphate + H+ in the cytosol. biotin-carboxyl-carrier-protein:carbon-dioxide ligase (ADP-forming) (EC 6.3.4.14), encoded by QUF80989.1 and QUF80122.1 and QUF80991.1.
- Acetyl-CoA + Carboxybiotin-carboxyl-carrier protein -> Malonyl-CoA + Holo-[carboxylase] in the cytosol. Acetyl-CoA:carbon-dioxide ligase (ADP-forming) (EC 6.4.1.2), encoded by QUF81214.1 and (QUF80992.1 or QUF81214.1).
- Menaquinone 8 + NADH + H+ -> Menaquinol 8 + NAD in the cytosol. NADH dehydrogenase (menaquinone-8 & 0 protons) (EC 1.6.5.3), encoded by QUF81429.1 or QUF79612.1.
- Fumarate + Menaquinol 8 <-> Succinate + Menaquinone 8 in the cytosol. fumarate reductase (EC 1.3.99.1), encoded by QUF80765.1 or QUF80764.1.
- Fumarate + 2-Demethylmenaquinol 8 <-> Succinate + 2-Demethylmenaquinone 8 in the cytosol. fumarate reductase (EC 1.3.99.1), encoded by QUF80765.1 or QUF80764.1.
- 2-Demethylmenaquinone 8 + NADH + H+ -> 2-Demethylmenaquinol 8 + NAD in the cytosol. quinone reductase (EC 1.6.5.2, 1.6.5.3), encoded by QUF81429.1 or QUF79612.1.
- S-Adenosyl-L-methionine + 2-Demethylmenaquinone 8 -> S-Adenosyl-homocysteine + H+ + Menaquinone 8 in the cytosol. S-adenosylmethione:2-demethylmenaquinone methyltransferase, no gene assigned.
- L-Lactate + Menaquinone 8 -> Pyruvate + Menaquinol 8 in the cytosol. L-Lactate dehydrogenase (menaquinone) (EC 1.1.2.3), encoded by QUF79550.1 or QUF81009.1 or QUF80546.1 or QUF79469.1.